AGORA 1.03 Actinomyces urogenitalis DSM 15434: Tryptophan metabolism
Organism: Actinomyces urogenitalis DSM 15434
9 reactions and 8 genes.

- chorismate + L-glutamine => anthranilate + L-glutamate(1-) + H+ + pyruvate in the cytosol. anthranilate synthase (EC 4.1.3.27), encoded by 525246.3.peg.2158.
- anthranilate + 5-Phospho-alpha-D-ribose 1-diphosphate => Diphosphate + N-(5-Phospho-D-ribosyl)anthranilate in the cytosol. anthranilate phosphoribosyltransferase (EC 2.4.2.18), encoded by 525246.3.peg.2157.
- N-(5-Phospho-D-ribosyl)anthranilate <=> 1-(2-Carboxyphenylamino)-1-deoxy-D-ribulose 5-phosphate in the cytosol. phosphoribosylanthranilate isomerase (EC 5.3.1.24), encoded by 525246.3.peg.1123.
- 1-(2-Carboxyphenylamino)-1-deoxy-D-ribulose 5-phosphate + H+ => C-(3-Indolyl)-glycerol 3-phosphate + CO2 + H2O in the cytosol. indole-3-glycerol-phosphate synthase (EC 4.1.1.48), encoded by 525246.3.peg.1717.
- C-(3-Indolyl)-glycerol 3-phosphate + L-serine => Glyceraldehyde 3-phosphate + H2O + L-tryptophan in the cytosol. tryptophan synthase (indoleglycerol phosphate) (EC 4.2.1.20), encoded by 525246.3.peg.2155 or 525246.3.peg.2156.
- 2-Oxoglutarate + L-tryptophan <=> L-glutamate(1-) + Indolepyruvate in the cytosol. tryptophan transaminase (EC 2.6.1.27), encoded by 525246.3.peg.86 or 525246.3.peg.1119.
- C-(3-Indolyl)-glycerol 3-phosphate => Glyceraldehyde 3-phosphate + Indole in the cytosol. tryptophan synthase (indoleglycerol phosphate) (EC 4.1.2.8, 4.2.1.20), encoded by 525246.3.peg.2155 or 525246.3.peg.2156.
- Indole + L-serine => H2O + L-tryptophan in the cytosol. tryptophan synthase (indole) (EC 4.2.1.122, 4.2.1.20), encoded by 525246.3.peg.2155 or 525246.3.peg.2156.
- chorismate + Ammonium => anthranilate + H2O + H+ + pyruvate in the cytosol. anthranilate synthase 2 (EC 4.1.3.27), encoded by 525246.3.peg.2158.